ppGpp biosynthesis in an organism or community that the file does not name
Subsystem of bin_022 (David-Lee86/min-com-choc), a genome-scale metabolic model of an organism or community that the file does not name. It holds 6 reactions and 2 genes.

1. ATP:nucleoside-diphosphate phosphatransferase
   ATP + GDP => ADP + GTP  (cytosol)

2. ATP:GTP 3'-pyrophosphotransferase
   ATP + GTP => pppGpp + AMP + H+  (cytosol)
   Genes: bin_022_contig86_20277_22574_+

3. guanosine 3'-diphosphate 5'-triphosphate 3'-diphosphatase
   pppGpp + H2O => GTP + diphosphate  (cytosol)

4. Guanosine 3'-diphosphate 5'-triphosphate 5'-phosphohydrolase
   H2O + pppGpp => H+ + phosphate + ppGpp  (cytosol)
   Genes: bin_022_contig102_53721_55118_+

5. Guanosine-3',5'-bis(diphosphate) 3'-pyrophosphohydrolase
   ppGpp + H2O => diphosphate + GDP  (cytosol)

6. GDP diphosphokinase
   ATP + GDP => AMP + ppGpp + H+  (cytosol)
   Genes: bin_022_contig86_20277_22574_+